A KEGG organism pathway
Organism: Ehrlichia chaffeensis Saint Vincent (Prokaryotes > Bacteria > Alphaproteobacteria > Ehrlichia)
The steps and any description are KEGG's general ones. This genome's genes are matched to them by orthology.

## Reaction sequence 1
1. L-Glutamate => N-Acetyl-L-glutamate. Acetyl-CoA + L-Glutamate <=> CoA + N-Acetyl-L-glutamate (R00259, EC 2.3.1.1). Catalysed by glutamate N-acetyltransferase / amino-acid N-acetyltransferase: argJ (ECHSTV_0446).
2. N-Acetyl-L-glutamate => N-Acetyl-L-glutamate 5-phosphate. ATP + N-Acetyl-L-glutamate <=> ADP + N-Acetyl-L-glutamate 5-phosphate (R02649, EC 2.7.2.8). Catalysed by acetylglutamate kinase: argB (ECHSTV_0526).
3. N-Acetyl-L-glutamate 5-phosphate => N-Acetyl-L-glutamate 5-semialdehyde. N-Acetyl-L-glutamate 5-semialdehyde + Orthophosphate + NADP+ <=> N-Acetyl-L-glutamate 5-phosphate + NADPH + H+ (R03443, EC 1.2.1.38). Catalysed by N-acetyl-gamma-glutamyl-phosphate reductase: argC (ECHSTV_0146).
4. N-Acetyl-L-glutamate 5-semialdehyde => N-Acetylornithine. N-Acetylornithine + 2-Oxoglutarate <=> N-Acetyl-L-glutamate 5-semialdehyde + L-Glutamate (R02283, EC 2.6.1.11). Catalysed by acetylornithine/N-succinyldiaminopimelate aminotransferase: argD (ECHSTV_0257).
5. N-Acetylornithine <=> L-Ornithine. N-Acetylornithine + L-Glutamate <=> L-Ornithine + N-Acetyl-L-glutamate (R02282, EC 2.3.1.35). Catalysed by glutamate N-acetyltransferase / amino-acid N-acetyltransferase: argJ.

## Reaction sequence 2
1. Carbamoyl phosphate + L-Ornithine => L-Citrulline. Carbamoyl phosphate + L-Ornithine <=> Orthophosphate + L-Citrulline (R01398, EC 2.1.3.3). Catalysed by ornithine carbamoyltransferase: argF (ECHSTV_0986).
2. L-Citrulline + L-Aspartate => N-(L-Arginino)succinate. ATP + L-Citrulline + L-Aspartate <=> AMP + Diphosphate + N-(L-Arginino)succinate (R01954, EC 6.3.4.5). Catalysed by argininosuccinate synthase: argG (ECHSTV_0442).
3. N-(L-Arginino)succinate => L-Arginine + Fumarate. N-(L-Arginino)succinate <=> Fumarate + L-Arginine (R01086, EC 4.3.2.1). Catalysed by argininosuccinate lyase: argH (ECHSTV_0216).

## Reaction sequence 3 (genes listed for only part of it)
1. Ammonia => L-Glutamine. ATP + L-Glutamate + Ammonia <=> ADP + Orthophosphate + L-Glutamine (R00253, EC 6.3.1.2). Catalysed by glutamine synthetase: ECHSTV_0174, glnA (ECHSTV_0978).
2. L-Glutamine => Carbamoyl phosphate. 2 ATP + L-Glutamine + HCO3- + H2O <=> 2 ADP + Orthophosphate + L-Glutamate + Carbamoyl phosphate (R00575, EC 6.3.5.5). Catalysed by carbamoyl-phosphate synthase large subunit: carB (ECHSTV_0724); carbamoyl-phosphate synthase small subunit: carA (ECHSTV_0608).
3. Carbamoyl phosphate => L-Citrulline. Reaction R01398 (argF), as in step 1 of reaction sequence 2.
4. L-Citrulline => N-(L-Arginino)succinate. Reaction R01954 (argG), as in step 2 of reaction sequence 2.
5. N-(L-Arginino)succinate => L-Arginine. Reaction R01086 (argH), as in step 3 of reaction sequence 2.
6. L-Arginine => CO2 + Ammonia. Reaction R13308. No gene is listed for this step.

## Further reactions
L-Glutamate <=> Ammonia. L-Glutamate + NAD+ + H2O <=> 2-Oxoglutarate + Ammonia + NADH + H+ (R00243, EC 1.4.1.2). Catalysed by glutamate dehydrogenase: ECHSTV_0361.
L-Glutamine => Ammonia. L-Glutamine + H2O <=> L-Glutamate + Ammonia (R00256, EC 3.5.1.2, 6.3.5.5). Catalysed by carbamoyl-phosphate synthase large subunit: carB; carbamoyl-phosphate synthase small subunit: carA; phosphoribosylformylglycinamidine synthase subunit PurQ / glutaminase: ECHSTV_0740.
2-Oxoglutarate => L-Glutamate. L-Aspartate + 2-Oxoglutarate <=> Oxaloacetate + L-Glutamate (R00355, EC 2.6.1.1). Catalysed by aspartate aminotransferase: ECHSTV_0393.

The pathway described above: Arginine biosynthesis - Ehrlichia chaffeensis Saint Vincent
KEGG pathway echv00220
Class: Metabolism > Amino acid metabolism

## Modules complete in this genome
Ornithine biosynthesis, glutamate => ornithine (M00028)
Arginine biosynthesis, ornithine => arginine (M00844)
